4 hydroxyphenylacetate catabolism in Flavonifractor plautii YL31
Subsystem of EMBL GEMs Flavonifractor plautii YL31, a genome-scale metabolic model of Flavonifractor plautii YL31. It holds 4 reactions and 2 genes.
The model file names no subsystems; reactions are grouped by the subsystem or pathway that their identifiers have in BiGG, VMH, KEGG or MetaCyc, so a group may be only a fragment of its pathway.

1. 4 hydroxyphenylacetate 3 monooxygenase nadh (HPA3MO), EC 1.14.14.9
   H+ + NADH + O2 + 4-Hydroxyphenylacetate -> H2O + NAD+ + 3-4-Dihydroxyphenylacetate  (cytosol)

2. 3 4 dihydroxyphenylacetate 2 3 dioxygenase (DHPDO), EC 1.13.11.15
   O2 + 3-4-Dihydroxyphenylacetate -> H+ + 2-Hydroxy-5-carboxymethylmuconate-Semialdehyde  (cytosol)

3. 4 carboxy 2 hydroxymuconate 6 semialdehyde dehydrogenase (CMCMSAD), EC 1.2.1.60
   H2O + NAD+ + 2-Hydroxy-5-carboxymethylmuconate-Semialdehyde -> 2 H+ + NADH + 5-Carboxymethyl-2-hydroxymuconate  (cytosol)
   Genes: WP_044942948.1

4. 5 carboxy 2 oxohept 3 enedioate decarboxylation (OPTCCL)
   H+ + 5-Carboxy-2-oxohept-3-enedioate -> CO2 + 2-Hydroxyhepta-2-4-dienedioate  (cytosol)
   Genes: WP_065534696.1